A KEGG organism pathway
Organism: Ensifer sp. PDNC004 (Prokaryotes > Bacteria > Alphaproteobacteria > Ensifer) (part 2 of 3)
Genes are placed on KEGG's reference pathway by orthology. The organism may not use every step.

[Further reactions]
  5-Oxopentanoate <=> Glutarate. 5-Oxopentanoate + NAD+ + H2O <=> Glutarate + NADH + H+ (R02401, EC 1.2.1.20). Catalysed by succinate-semialdehyde dehydrogenase / glutarate-semialdehyde dehydrogenase: JVX98_01420, gabD (JVX98_22460), JVX98_29315, JVX98_30815.
  Glutarate <=> Glutaryl-CoA. Glutarate + Succinyl-CoA <=> Glutaryl-CoA + Succinate (R13035, EC 2.8.3.-). Catalysed by glutaryl-CoA transferase: JVX98_01450.
  Glutaryl-CoA <=> Crotonoyl-CoA. Glutaryl-CoA + Electron-transferring flavoprotein <=> Crotonoyl-CoA + Reduced electron-transferring flavoprotein + CO2 (R02488, EC 1.3.8.6). Catalysed by glutaryl-CoA dehydrogenase: JVX98_01455, JVX98_29790.
  Glycine <=> L-Serine. 5,10-Methylenetetrahydrofolate + Glycine + H2O <=> Tetrahydrofolate + L-Serine (R00945, EC 2.1.2.1). Catalysed by glycine hydroxymethyltransferase: JVX98_15890.
  Hydroxypyruvate <=> D-Glycerate. D-Glycerate + NAD+ <=> Hydroxypyruvate + NADH + H+ (R01388, EC 1.1.1.26, 1.1.1.81). Catalysed by glyoxylate reductase: JVX98_21905; glyoxylate/hydroxypyruvate reductase: JVX98_21995.
  D-Glycerate <=> 2-Phospho-D-glycerate. D-Glycerate + ATP <=> 2-Phospho-D-glycerate + ADP (R08572, EC 2.7.1.165). Catalysed by glycerate 2-kinase: JVX98_06155; glycerate 2-kinase: JVX98_01905, JVX98_22785.
  2-Phospho-D-glycerate <=> Phosphoenolpyruvate. 2-Phospho-D-glycerate <=> Phosphoenolpyruvate + H2O (R00658, EC 4.2.1.11). Catalysed by enolase 1/2/3: eno (JVX98_14570).
  trans-Cinnamate <=> cis-3-(3-Carboxyethenyl)-3,5-cyclohexadiene-1,2-diol. trans-Cinnamate + Oxygen + NADH + H+ <=> cis-3-(3-Carboxyethenyl)-3,5-cyclohexadiene-1,2-diol + NAD+ (R06783, EC 1.14.12.19). Catalysed by 3-phenylpropionate/trans-cinnamate dioxygenase ferredoxin reductase component: JVX98_05200, JVX98_07530, JVX98_18365, JVX98_29155; 3-phenylpropionate/trans-cinnamate dioxygenase ferredoxin component: JVX98_05190, JVX98_07525.
  5-Carboxy-2-pentenoyl-CoA <=> (3S)-3-Hydroxyadipyl-CoA. 5-Carboxy-2-pentenoyl-CoA + H2O <=> (3S)-3-Hydroxyadipyl-CoA (R06942, EC 4.2.1.17). Catalysed by enoyl-CoA hydratase: JVX98_20575; 3-hydroxyacyl-CoA dehydrogenase / enoyl-CoA hydratase / 3-hydroxybutyryl-CoA epimerase: JVX98_19725.
  (3S)-3-Hydroxyadipyl-CoA <=> 3-Oxoadipyl-CoA. (3S)-3-Hydroxyadipyl-CoA + NAD+ <=> 3-Oxoadipyl-CoA + NADH + H+ (R06941, EC 1.1.1.157, 1.1.1.35). Catalysed by 3-hydroxybutyryl-CoA dehydrogenase: JVX98_25985; 3-hydroxyacyl-CoA dehydrogenase / enoyl-CoA hydratase / 3-hydroxybutyryl-CoA epimerase: JVX98_19725.
  3-Oxoadipyl-CoA <=> Succinyl-CoA. Succinyl-CoA + Acetyl-CoA <=> CoA + 3-Oxoadipyl-CoA (R00829, EC 2.3.1.174). Catalysed by 3-oxoadipyl-CoA thiolase: pcaF (JVX98_06510), pcaF (JVX98_29770).
  Acetate <=> Acetyl-CoA. ATP + Acetate + CoA <=> AMP + Diphosphate + Acetyl-CoA (R00235, EC 6.2.1.1). Catalysed by acetyl-CoA synthetase: acs (JVX98_22610), JVX98_26050.
  Formate + Tetrahydrofolate <=> 10-Formyltetrahydrofolate. Tetrahydrofolate + Formate + ATP <=> ADP + Orthophosphate + 10-Formyltetrahydrofolate (R00943, EC 6.3.4.3). Catalysed by formate--tetrahydrofolate ligase: JVX98_27595.
  10-Formyltetrahydrofolate <=> 5,10-Methenyltetrahydrofolate. 5,10-Methenyltetrahydrofolate + H2O <=> 10-Formyltetrahydrofolate + H+ (R01655, EC 3.5.4.9). Catalysed by methylenetetrahydrofolate dehydrogenase (NADP+) / methenyltetrahydrofolate cyclohydrolase: folD (JVX98_18870).
  5,10-Methenyltetrahydrofolate <=> 5,10-Methylenetetrahydrofolate. 5,10-Methylenetetrahydrofolate + NADP+ <=> 5,10-Methenyltetrahydrofolate + NADPH (R01220, EC 1.5.1.5). Catalysed by methylenetetrahydrofolate dehydrogenase (NADP+) / methenyltetrahydrofolate cyclohydrolase: folD.
  5,10-Methylenetetrahydrofolate <=> 5-Methyltetrahydrofolate. 5-Methyltetrahydrofolate + NAD+ <=> 5,10-Methylenetetrahydrofolate + NADH + H+ (R07168, EC 1.5.1.54). Catalysed by methylenetetrahydrofolate reductase (NADH): metF (JVX98_08625), JVX98_10780.
  5-Aminopentanal <=> 5-Aminopentanoate. 5-Aminopentanal + NAD+ + H2O <=> 5-Aminopentanoate + NADH + H+ (R12215, EC 1.2.1.19). Catalysed by aminobutyraldehyde dehydrogenase: JVX98_08165.
  Maleic acid <=> Fumarate (R01087, EC 5.2.1.1). Catalysed by maleate isomerase: eutA (JVX98_30195).
  (2R)-3-Sulfolactate <=> 3-Sulfopyruvate. (2R)-3-Sulfolactate + NAD+ <=> 3-Sulfopyruvate + NADH + H+ (R07136, EC 1.1.1.37). Catalysed by malate dehydrogenase: mdh.
  D-Galactonate <=> 2-Dehydro-3-deoxy-D-galactonate. D-Galactonate <=> 2-Dehydro-3-deoxy-D-galactonate + H2O (R03033, EC 4.2.1.6). Catalysed by galactonate dehydratase: dgoD (JVX98_29460).
  2-Hydroxy-5-carboxymethylmuconate semialdehyde <=> 5-Carboxymethyl-2-hydroxymuconate. 2-Hydroxy-5-carboxymethylmuconate semialdehyde + NAD+ + H2O <=> 5-Carboxymethyl-2-hydroxymuconate + NADH + H+ (R04418, EC 1.2.1.60). Catalysed by 5-carboxymethyl-2-hydroxymuconic-semialdehyde dehydrogenase: hpaE (JVX98_04875).
  5-Carboxymethyl-2-hydroxymuconate <=> 5-Carboxy-2-oxohept-3-enedioate (R04379, EC 5.3.3.10). Catalysed by 5-carboxymethyl-2-hydroxymuconate isomerase: JVX98_04880.
  Trimethylamine <=> 2-(Methylthio)ethanesulfonate. Trimethylamine + Coenzyme M <=> 2-(Methylthio)ethanesulfonate + Dimethylamine (R09124, EC 2.1.1.250). Catalysed by trimethylamine---corrinoid protein Co-methyltransferase: JVX98_10870, JVX98_18235, JVX98_27345.
  3-Oxopropanoate <=> Acetyl-CoA. 3-Oxopropanoate + CoA + NAD+ <=> Acetyl-CoA + CO2 + NADH + H+ (R00705, EC 1.2.1.18, 1.2.1.27). Catalysed by malonate-semialdehyde dehydrogenase (acetylating) / methylmalonate-semialdehyde dehydrogenase: JVX98_18685.
  3-Oxopropanoate <=> Acetyl-CoA. 3-Oxopropanoate + CoA + NADP+ <=> Acetyl-CoA + CO2 + NADPH + H+ (R00706, EC 1.2.1.18). Catalysed by malonate-semialdehyde dehydrogenase (acetylating) / methylmalonate-semialdehyde dehydrogenase: JVX98_18685.
  D-Fructose 6-phosphate <=> D-Fructose 1,6-bisphosphate. ATP + D-Fructose 6-phosphate <=> ADP + D-Fructose 1,6-bisphosphate (R00756, EC 2.7.1.11). Catalysed by 6-phosphofructokinase 2: JVX98_31070.
  Oxaloacetate <=> Phosphoenolpyruvate. ATP + Oxaloacetate <=> ADP + Phosphoenolpyruvate + CO2 (R00341, EC 4.1.1.49). Catalysed by phosphoenolpyruvate carboxykinase (ATP): JVX98_22305.
  3-(Methylthio)propanoyl-CoA <=> 3-(Methylthio)acryloyl-CoA. 3-(Methylthio)propanoyl-CoA + Acceptor <=> 3-(Methylthio)acryloyl-CoA + Reduced acceptor (R11130, EC 1.3.99.41). Catalysed by 3-(methylsulfanyl)propanoyl-CoA dehydrogenase: JVX98_17935, JVX98_19710.
  (Z)-But-2-ene-1,2,3-tricarboxylate <=> (2S,3R)-3-Hydroxybutane-1,2,3-tricarboxylate. (2S,3R)-3-Hydroxybutane-1,2,3-tricarboxylate <=> (Z)-But-2-ene-1,2,3-tricarboxylate + H2O (R04425, EC 4.2.1.99). Catalysed by aconitate hydratase A / 2-methylisocitrate dehydratase: acnA.
  Acetaldehyde <=> Acetate. Acetaldehyde + NAD+ + H2O <=> Acetate + NADH + H+ (R00710, EC 1.2.1.3). Catalysed by aldehyde dehydrogenase (NAD+): JVX98_01815, JVX98_04555, JVX98_05135, JVX98_06080, JVX98_26430.
  Acetaldehyde <=> Acetate. Acetaldehyde + NADP+ + H2O <=> Acetate + NADPH + H+ (R00711, EC 1.2.1.-). Catalysed by aldehyde dehydrogenase: JVX98_27850.
  Glycolaldehyde <=> Glycolate. Glycolaldehyde + NAD+ + H2O <=> Glycolate + NADH + H+ (R01333, EC 1.2.1.21). Catalysed by lactaldehyde dehydrogenase / glycolaldehyde dehydrogenase: aldA (JVX98_03440).
  Glycolate <=> Glyoxylate. Glycolate + NADP+ <=> Glyoxylate + NADPH + H+ (R00465, EC 1.1.1.79). Catalysed by glyoxylate/hydroxypyruvate reductase: JVX98_21995.
  Glycolate <=> Glyoxylate. Glycolate + Oxygen <=> Glyoxylate + Hydrogen peroxide (R00475, EC 1.1.3.15). Catalysed by glycolate dehydrogenase FAD-linked subunit: JVX98_18430; glycolate dehydrogenase FAD-binding subunit: glcE (JVX98_18425); glycolate dehydrogenase iron-sulfur subunit: glcF (JVX98_18415).
  Glycolate <=> Glyoxylate. Glycolate + Acceptor <=> Glyoxylate + Reduced acceptor (R00476, EC 1.1.99.14). Catalysed by glycolate dehydrogenase FAD-linked subunit: JVX98_18430; glycolate dehydrogenase FAD-binding subunit: glcE; glycolate dehydrogenase iron-sulfur subunit: glcF.
  Glycolate <=> Glyoxylate. Glycolate + NAD+ <=> Glyoxylate + NADH + H+ (R00717, EC 1.1.1.26). Catalysed by glyoxylate reductase: JVX98_21905.
  Succinate <=> Succinyl-CoA. Succinyl-CoA + Acetate <=> Acetyl-CoA + Succinate (R10343, EC 2.8.3.18). Catalysed by succinyl-CoA:acetate CoA-transferase: JVX98_14420.
  Fumarate + Acetoacetate <=> 4-Fumarylacetoacetate. Acetoacetate + Fumarate <=> 4-Fumarylacetoacetate + H2O (R01364, EC 3.7.1.2). Catalysed by fumarylacetoacetate (FAA) hydrolase: JVX98_24395.
  (S)-Malate <=> Glyoxylate. (S)-Malate + CoA <=> Acetyl-CoA + H2O + Glyoxylate (R00472, EC 2.3.3.9). Catalysed by malate synthase: JVX98_22210.
  Pyruvate <=> Phosphoenolpyruvate. ATP + Pyruvate <=> ADP + Phosphoenolpyruvate (R00200, EC 2.7.1.40). Catalysed by pyruvate kinase: pyk (JVX98_25205).
  Phosphonoacetaldehyde <=> Phosphonoacetate. Phosphonoacetaldehyde + NAD+ + H2O <=> Phosphonoacetate + NADH + H+ (R04251, EC 1.2.1.-). Catalysed by phosphonoacetaldehyde dehydrogenase: phnY (JVX98_28455), phnY (JVX98_30245).
  Phosphonoacetate <=> Acetate. Phosphonoacetate + H2O <=> Acetate + Orthophosphate (R00318, EC 3.11.1.2). Catalysed by phosphonoacetate hydrolase: phnA (JVX98_28450), phnA (JVX98_30240).
  Pyruvate <=> Acetyl-CoA. Pyruvate + CoA + NAD+ <=> Acetyl-CoA + CO2 + NADH + H+ (R00209, EC 1.2.1.104). Catalysed by pyruvate dehydrogenase E1 component subunit alpha: pdhA (JVX98_14560); pyruvate dehydrogenase E1 component subunit beta: JVX98_14555; dihydrolipoyl dehydrogenase: lpdA (JVX98_14535), JVX98_23790, lpdA (JVX98_24415); pyruvate dehydrogenase E2 component (dihydrolipoyllysine-residue acetyltransferase): JVX98_14550.
  Pyruvate + Succinate semialdehyde <=> 2,4-Dihydroxyhept-2-enedioate. Succinate semialdehyde + Pyruvate <=> 2,4-Dihydroxyhept-2-enedioate (R01647, EC 4.1.2.52). Catalysed by 4-hydroxy-2-oxoheptanedioate aldolase: hpaI (JVX98_04850), hpaI (JVX98_22455).
  Succinate semialdehyde <=> Succinate. Succinate semialdehyde + NAD+ + H2O <=> Succinate + NADH + H+ (R00713, EC 1.2.1.16). Catalysed by succinate-semialdehyde dehydrogenase / glutarate-semialdehyde dehydrogenase: JVX98_01420, gabD, JVX98_29315, JVX98_30815.
  Succinate semialdehyde <=> Succinate. Succinate semialdehyde + NADP+ + H2O <=> Succinate + NADPH + H+ (R00714, EC 1.2.1.16, 1.2.1.79). Catalysed by succinate-semialdehyde dehydrogenase / glutarate-semialdehyde dehydrogenase: JVX98_01420, gabD, JVX98_29315, JVX98_30815.
  (S)-3-Hydroxybutanoyl-CoA <=> Acetoacetyl-CoA. (S)-3-Hydroxybutanoyl-CoA + NADP+ <=> Acetoacetyl-CoA + NADPH + H+ (R01976, EC 1.1.1.157). Catalysed by 3-hydroxybutyryl-CoA dehydrogenase: JVX98_25985.
  4-Methylcatechol <=> 3-Methyl-cis,cis-hexadienedioate. 4-Methylcatechol + Oxygen <=> 3-Methyl-cis,cis-hexadienedioate (R05299, EC 1.13.11.1). Catalysed by catechol 1,2-dioxygenase: catA.
  3-Methyl-cis,cis-hexadienedioate <=> 3-Methylmuconolactone (R09229, EC 5.5.1.1). Catalysed by muconate cycloisomerase: JVX98_05215.
  L-Glutamate <=> L-Glutamine. 2 L-Glutamate + NADP+ <=> L-Glutamine + 2-Oxoglutarate + NADPH + H+ (R00114, EC 1.4.1.13). Catalysed by glutamate synthase (NADPH) large chain: gltB; glutamate synthase (NADPH) small chain: JVX98_25095.
  L-Glutamate <=> 2-Oxoglutarate. L-Glutamate + NAD+ + H2O <=> 2-Oxoglutarate + Ammonia + NADH + H+ (R00243, EC 1.4.1.2). Catalysed by glutamate dehydrogenase: JVX98_22645.
  2-Oxoglutarate <=> Succinyl-CoA. 2-Oxoglutarate + CoA + NAD+ <=> Succinyl-CoA + CO2 + NADH + H+ (R08549, EC 1.2.1.105). Catalysed by 2-oxoglutarate dehydrogenase E1 component: JVX98_23755; dihydrolipoyl dehydrogenase: lpdA, JVX98_23790; 2-oxoglutarate dehydrogenase E2 component (dihydrolipoamide succinyltransferase): odhB (JVX98_23760).
  4-Aminobutanoate <=> Succinate semialdehyde. 4-Aminobutanoate + 2-Oxoglutarate <=> Succinate semialdehyde + L-Glutamate (R01648, EC 2.6.1.19). Catalysed by 4-aminobutyrate aminotransferase: JVX98_01415.
  4-Aminobutanoate <=> Succinate semialdehyde. 4-Aminobutanoate + Pyruvate <=> Succinate semialdehyde + L-Alanine (R10178, EC 2.6.1.96). Catalysed by 4-aminobutyrate---pyruvate transaminase: JVX98_29060.
  L-Glutamate <=> L-Glutamyl-tRNA(Glu). tRNA(Glu) + L-Glutamate + ATP <=> L-Glutamyl-tRNA(Glu) + Diphosphate + AMP (R05578, EC 6.1.1.17). Catalysed by glutamyl-tRNA synthetase: JVX98_24575.
  5-Aminolevulinate <=> Porphobilinogen. 2 5-Aminolevulinate <=> Porphobilinogen + 2 H2O (R00036, EC 4.2.1.24). Catalysed by porphobilinogen synthase: hemB (JVX98_15910).
  Porphobilinogen <=> Hydroxymethylbilane. 4 Porphobilinogen + H2O <=> Hydroxymethylbilane + 4 Ammonia (R00084, EC 2.5.1.61). Catalysed by hydroxymethylbilane synthase: hemC (JVX98_23675).
  Hydroxymethylbilane <=> Uroporphyrinogen III. Hydroxymethylbilane <=> Uroporphyrinogen III + H2O (R03165, EC 4.2.1.75). Catalysed by uroporphyrinogen-III synthase: JVX98_23670.
  Uroporphyrinogen III <=> Precorrin 2. 2 S-Adenosyl-L-methionine + Uroporphyrinogen III <=> 2 S-Adenosyl-L-homocysteine + Precorrin 2 (R03194, EC 2.1.1.107). Catalysed by uroporphyrin-III C-methyltransferase / precorrin-2 dehydrogenase / sirohydrochlorin ferrochelatase: cobA (JVX98_03780), cobA (JVX98_14445); uroporphyrin-III C-methyltransferase: cobA (JVX98_11040).
  Precorrin 2 <=> Sirohydrochlorin. Precorrin 2 + NAD+ <=> Sirohydrochlorin + NADH + H+ (R03947, EC 1.3.1.76). Catalysed by uroporphyrin-III C-methyltransferase / precorrin-2 dehydrogenase / sirohydrochlorin ferrochelatase: cobA.
  Isocitrate <=> Glyoxylate. Isocitrate <=> Succinate + Glyoxylate (R00479, EC 4.1.3.1). Catalysed by isocitrate/methylisocitrate lyase: aceA (JVX98_18765).
  3-Phospho-D-glycerate <=> 3-Phosphonooxypyruvate. 3-Phospho-D-glycerate + NAD+ <=> 3-Phosphonooxypyruvate + NADH + H+ (R01513, EC 1.1.1.95). Catalysed by D-3-phosphoglycerate dehydrogenase / 2-oxoglutarate reductase: JVX98_06775, JVX98_08430, JVX98_25575, serA (JVX98_31615).
  Glycerone phosphate <=> Methylglyoxal. Glycerone phosphate <=> Methylglyoxal + Orthophosphate (R01016, EC 4.2.3.3). Catalysed by methylglyoxal synthase: JVX98_21965.
  D-Fructose 6-phosphate <=> D-Erythrose 4-phosphate. D-Fructose 6-phosphate + Orthophosphate <=> Acetyl phosphate + D-Erythrose 4-phosphate + H2O (R00761, EC 4.1.2.22). Catalysed by xylulose-5-phosphate/fructose-6-phosphate phosphoketolase: JVX98_12400.
  D-Fructose 6-phosphate <=> D-Fructose 1,6-bisphosphate. Diphosphate + D-Fructose 6-phosphate <=> Orthophosphate + D-Fructose 1,6-bisphosphate (R00764, EC 2.7.1.90). Catalysed by diphosphate-dependent phosphofructokinase: JVX98_08675.
  D-Ribose 5-phosphate <=> 5-Phospho-alpha-D-ribose 1-diphosphate. ATP + D-Ribose 5-phosphate <=> AMP + 5-Phospho-alpha-D-ribose 1-diphosphate (R01049, EC 2.7.6.1). Catalysed by ribose-phosphate pyrophosphokinase: JVX98_17505, JVX98_27870.
  D-Lysine <=> 6-Amino-2-oxohexanoate. D-Lysine + 2-Oxo acid <=> 6-Amino-2-oxohexanoate + D-Amino acid (R02851, EC 2.6.1.21). Catalysed by D-alanine transaminase: JVX98_02945, JVX98_14470.
  L-Serine <=> O-Acetyl-L-serine. L-Serine + Acetyl-CoA <=> O-Acetyl-L-serine + CoA (R00586, EC 2.3.1.30). Catalysed by serine O-acetyltransferase: cysE (JVX98_14345), cysE (JVX98_24775).
  L-Serine <=> 5,10-Methylenetetrahydromethanopterin. L-Serine + 5,6,7,8-Tetrahydromethanopterin <=> 5,10-Methylenetetrahydromethanopterin + Glycine + H2O (R09099, EC 2.1.2.1). Catalysed by glycine hydroxymethyltransferase: JVX98_15890.
  2-Phospho-D-glycerate <=> 3-Phospho-D-glycerate (R01518, EC 5.4.2.11). Catalysed by 2,3-bisphosphoglycerate-dependent phosphoglycerate mutase: JVX98_21945.
  alpha-D-Glucose 6-phosphate <=> beta-D-Fructose 6-phosphate (R02740, EC 5.3.1.9). Catalysed by glucose-6-phosphate isomerase: pgi.
  Toluate <=> cis-1,2-Dihydroxy-4-methylcyclohexa-3,5-diene-1-carboxylate. Toluate + Oxygen + NADPH + H+ <=> cis-1,2-Dihydroxy-4-methylcyclohexa-3,5-diene-1-carboxylate + NADP+ (R05291, EC 1.14.12.-). Catalysed by benzoate/toluate 1,2-dioxygenase subunit alpha: JVX98_05230; benzoate/toluate 1,2-dioxygenase subunit beta: benB; benzoate/toluate 1,2-dioxygenase reductase component: JVX98_05240.
  cis-1,2-Dihydroxy-4-methylcyclohexa-3,5-diene-1-carboxylate <=> 4-Methylcatechol. cis-1,2-Dihydroxy-4-methylcyclohexa-3,5-diene-1-carboxylate + NADP+ <=> 4-Methylcatechol + CO2 + NADPH + H+ (R05293, EC 1.3.1.67). Catalysed by dihydroxycyclohexadiene carboxylate dehydrogenase: JVX98_05245.
  Homogentisate <=> 4-Maleylacetoacetate. Homogentisate + Oxygen <=> 4-Maleylacetoacetate (R02519, EC 1.13.11.5). Catalysed by homogentisate 1,2-dioxygenase: JVX98_24385.
  4-Maleylacetoacetate <=> 4-Fumarylacetoacetate (R03181, EC 5.2.1.2). Catalysed by maleylacetoacetate isomerase: maiA (JVX98_24400).
  3-Fumarylpyruvate <=> Fumarate + Pyruvate. 3-Fumarylpyruvate + H2O <=> Fumarate + Pyruvate (R01085, EC 3.7.1.20). Catalysed by fumarylpyruvate hydrolase: JVX98_11330.
  4-Hydroxybenzoate <=> Phenol. 4-Hydroxybenzoate <=> Phenol + CO2 (R01238, EC 4.1.1.61). Catalysed by flavin prenyltransferase: JVX98_00335, JVX98_28930.
  3,4-Dihydroxybenzoate <=> 3-Carboxy-cis,cis-muconate. 3,4-Dihydroxybenzoate + Oxygen <=> 3-Carboxy-cis,cis-muconate (R01631, EC 1.13.11.3). Catalysed by protocatechuate 3,4-dioxygenase, alpha subunit: pcaG (JVX98_06845); protocatechuate 3,4-dioxygenase, beta subunit: pcaH (JVX98_06840).
  Formate <=> CO2. Formate + NAD+ <=> H+ + CO2 + NADH (R00519, EC 1.17.1.9). Catalysed by formate dehydrogenase major subunit: fdnG (JVX98_03825), fdhF (JVX98_24005); formate dehydrogenase iron-sulfur subunit: fdxH (JVX98_03830), JVX98_24000; formate dehydrogenase subunit delta: JVX98_24015; formate dehydrogenase subunit gamma: JVX98_03835, JVX98_23995.
  4-Hydroxybenzoate <=> 3,4-Dihydroxybenzoate. 4-Hydroxybenzoate + Oxygen + NADPH + H+ <=> 3,4-Dihydroxybenzoate + NADP+ + H2O (R01298, EC 1.14.13.2). Catalysed by p-hydroxybenzoate 3-monooxygenase: pobA (JVX98_06585).
  4-Hydroxybenzoate <=> 4-Hydroxybenzoyl-CoA. 4-Hydroxybenzoyl-CoA + H2O <=> 4-Hydroxybenzoate + CoA (R01301, EC 3.1.2.23). Catalysed by 4-hydroxybenzoyl-CoA thioesterase: JVX98_29785.
  Benzoate <=> (1R,6S)-1,6-Dihydroxycyclohexa-2,4-diene-1-carboxylate. Benzoate + NADPH + H+ + Oxygen <=> (1R,6S)-1,6-Dihydroxycyclohexa-2,4-diene-1-carboxylate + NADP+ (R05622, EC 1.14.12.10). Catalysed by benzoate/toluate 1,2-dioxygenase subunit alpha: JVX98_05230; benzoate/toluate 1,2-dioxygenase subunit beta: benB; benzoate/toluate 1,2-dioxygenase reductase component: JVX98_05240.
  2,3-Dihydroxytoluene <=> 2-Hydroxy-6-keto-2,4-heptadienoate. 2,3-Dihydroxytoluene + Oxygen <=> 2-Hydroxy-6-keto-2,4-heptadienoate (R04089, EC 1.13.11.2). Catalysed by catechol 2,3-dioxygenase: JVX98_17050.
  S-(Hydroxymethyl)glutathione <=> S-Formylglutathione. S-(Hydroxymethyl)glutathione + NAD+ <=> S-Formylglutathione + NADH + H+ (R06983, EC 1.1.1.284). Catalysed by S-(hydroxymethyl)glutathione dehydrogenase / alcohol dehydrogenase: JVX98_14895.
  S-Formylglutathione <=> Formate. S-Formylglutathione + H2O <=> Formate + Glutathione (R00527, EC 3.1.2.12). Catalysed by S-formylglutathione hydrolase: fghA (JVX98_14910).
  N-Methyl-L-glutamate <=> Formaldehyde. N-Methyl-L-glutamate + Acceptor + H2O <=> L-Glutamate + Formaldehyde + Reduced acceptor (R00609, EC 1.5.99.5). Catalysed by methylglutamate dehydrogenase subunit A: JVX98_26535; methylglutamate dehydrogenase subunit B: JVX98_26540; methylglutamate dehydrogenase subunit C: JVX98_26545; methylglutamate dehydrogenase subunit D: JVX98_26550.
  D-Gluconic acid <=> 6-Phospho-D-gluconate. ATP + D-Gluconic acid <=> ADP + 6-Phospho-D-gluconate (R01737, EC 2.7.1.12). Catalysed by gluconokinase: JVX98_04270.
  L-Aspartate 4-semialdehyde <=> (2S,4S)-4-Hydroxy-2,3,4,5-tetrahydrodipicolinate. L-Aspartate 4-semialdehyde + Pyruvate <=> (2S,4S)-4-Hydroxy-2,3,4,5-tetrahydrodipicolinate + H2O (R10147, EC 4.3.3.7). Catalysed by 4-hydroxy-tetrahydrodipicolinate synthase: JVX98_10110, JVX98_16645, JVX98_25025, JVX98_29325, JVX98_29475, JVX98_29505, JVX98_29710, JVX98_29985.
  5-Hydroxyectoine <=> (2S,3S)-2-Acetamido-3-hydroxy-4-aminobutyrate. 5-Hydroxyectoine + H2O <=> (2S,3S)-2-Acetamido-3-hydroxy-4-aminobutyrate (R13638, EC 3.5.4.44). Catalysed by ectoine hydrolase: doeA.
  (2S,3S)-2-Acetamido-3-hydroxy-4-aminobutyrate <=> 4-Amino-L-allothreonine. (2S,3S)-2-Acetamido-3-hydroxy-4-aminobutyrate + H2O <=> 4-Amino-L-allothreonine + Acetate (R13639, EC 3.5.1.125). Catalysed by N2-acetyl-L-2,4-diaminobutanoate deacetylase: doeB.
  2-Oxohept-3-enedioate <=> 2,4-Dihydroxyhept-2-enedioate. 2-Oxohept-3-enedioate + H2O <=> 2,4-Dihydroxyhept-2-enedioate (R04132, EC 4.2.1.-). Catalysed by 2-oxo-hept-3-ene-1,7-dioate hydratase: hpaH (JVX98_01900), hpaH (JVX98_04855).
  3-Hydroxypimeloyl-CoA <=> 3-Oxopimeloyl-CoA. 3-Hydroxypimeloyl-CoA + NAD+ <=> 3-Oxopimeloyl-CoA + NADH + H+ (R05305, EC 1.1.1.35). Catalysed by 3-hydroxyacyl-CoA dehydrogenase / enoyl-CoA hydratase / 3-hydroxybutyryl-CoA epimerase: JVX98_19725; 3-hydroxyacyl-CoA dehydrogenase: JVX98_29775.
  Xanthine <=> Urate. Xanthine + NAD+ + H2O <=> Urate + NADH + H+ (R02103, EC 1.17.1.4). Catalysed by xanthine dehydrogenase molybdenum-binding subunit: JVX98_28905; xanthine dehydrogenase small subunit: xdhA (JVX98_01970), xdhA (JVX98_27425); xanthine dehydrogenase large subunit: xdhB (JVX98_01965), xdhB (JVX98_27420).
  5-Hydroxyisourate <=> 5-Hydroxy-2-oxo-4-ureido-2,5-dihydro-1H-imidazole-5-carboxylate. 5-Hydroxyisourate + H2O <=> 5-Hydroxy-2-oxo-4-ureido-2,5-dihydro-1H-imidazole-5-carboxylate (R06601, EC 3.5.2.17). Catalysed by 5-hydroxyisourate hydrolase: uraH (JVX98_01975), uraH (JVX98_27390).
  (S)-Allantoin <=> Allantoate. (S)-Allantoin + H2O <=> Allantoate (R02425, EC 3.5.2.5). Catalysed by allantoinase: JVX98_08330; allantoinase: puuE (JVX98_01980), puuE (JVX98_27375).
  Allantoate <=> (S)-Ureidoglycolate + Urea. Allantoate + H2O <=> (S)-Ureidoglycolate + Urea (R02422, EC 3.5.3.4). Catalysed by allantoicase: alc (JVX98_01985).
  Urea <=> HCO3- + Ammonia. Urea + 2 H2O <=> HCO3- + 2 Ammonia (R13420, EC 3.5.1.5). Catalysed by urease subunit alpha: ureC (JVX98_26630); urease subunit beta: JVX98_26615; urease subunit gamma: JVX98_26610.
  Ammonia <=> L-Glutamine. ATP + L-Glutamate + Ammonia <=> ADP + Orthophosphate + L-Glutamine (R00253, EC 6.3.1.2). Catalysed by glutamine synthetase: JVX98_02880, JVX98_08520, glnA (JVX98_13625), JVX98_18805, JVX98_26375, JVX98_29235.
  (S)-Ureidoglycine <=> (S)-Ureidoglycolate. (S)-Ureidoglycine + H2O <=> (S)-Ureidoglycolate + Ammonia (R05554, EC 3.5.3.26). Catalysed by (S)-ureidoglycine aminohydrolase: JVX98_00160.
  (S)-Allantoin <=> (R)(-)-Allantoin (R03925, EC 5.1.99.3). Catalysed by allantoin racemase: JVX98_00145.
  Urate <=> 5-Hydroxyisourate. Urate + NADH + H+ + Oxygen <=> 5-Hydroxyisourate + NAD+ + H2O (R09514, EC 1.14.13.113). Catalysed by FAD-dependent urate hydroxylase: JVX98_06660.
  Acrylic acid <=> Propenoyl-CoA. Acetyl-CoA + Acrylic acid <=> Acetate + Propenoyl-CoA (R05509, EC 2.8.3.12). Catalysed by glutaconate CoA-transferase, subunit B: JVX98_06515.
  Acrylic acid <=> Acrylamide. Acrylic acid + Ammonia <=> Acrylamide + H2O (R05551, EC 3.5.1.4). Catalysed by amidase: JVX98_06550, JVX98_30070.

The pathway described above: Microbial metabolism in diverse environments - Ensifer sp. PDNC004
KEGG pathway enp01120
